# Biosynthesis of secondary metabolites - Thermomicrobium roseum (part 1 of 2)
KEGG pathway tro01110
Organism: Thermomicrobium roseum (Prokaryotes > Bacteria > Thermomicrobiota > Thermomicrobium)
Genes are placed on KEGG's reference pathway by orthology. The organism may not use every step.
Only part of this genome's gene assignments is listed here.
Class: Pathway map

## Valine/isoleucine biosynthesis, pyruvate => valine / 2-oxobutanoate => isoleucine (module M00019, complete in this genome)
1) Pyruvate <=> (S)-2-Acetolactate. (S)-2-Acetolactate + CO2 <=> 2 Pyruvate (R00226, EC 2.2.1.6). Catalysed by acetolactate synthase I/II/III large subunit: trd_0559, ilvB (trd_0627), trd_0821, trd_A0158, trd_A0328, trd_A0806; acetolactate synthase I/III small subunit: ilvN (trd_0626).
2) (S)-2-Acetolactate <=> 3-Hydroxy-3-methyl-2-oxobutanoic acid (R05071, EC 1.1.1.86). Catalysed by ketol-acid reductoisomerase: ilvC (trd_0625).
3) 3-Hydroxy-3-methyl-2-oxobutanoic acid <=> (R)-2,3-Dihydroxy-3-methylbutanoate. (R)-2,3-Dihydroxy-3-methylbutanoate + NADP+ <=> 3-Hydroxy-3-methyl-2-oxobutanoic acid + NADPH + H+ (R04440, EC 1.1.1.86). Catalysed by ketol-acid reductoisomerase: ilvC.
- Alternative to steps 2-3: (S)-2-Acetolactate => (R)-2,3-Dihydroxy-3-methylbutanoate. (R)-2,3-Dihydroxy-3-methylbutanoate + NADP+ <=> (S)-2-Acetolactate + NADPH + H+ (R04439, EC 1.1.1.86). Catalysed by ketol-acid reductoisomerase: ilvC.
4) (R)-2,3-Dihydroxy-3-methylbutanoate <=> 3-Methyl-2-oxobutanoic acid. (R)-2,3-Dihydroxy-3-methylbutanoate <=> 3-Methyl-2-oxobutanoic acid + H2O (R04441, EC 4.2.1.9). Catalysed by dihydroxy-acid dehydratase: ilvD (trd_0644).
5) 3-Methyl-2-oxobutanoic acid <=> L-Valine. L-Valine + 2-Oxoglutarate <=> 3-Methyl-2-oxobutanoic acid + L-Glutamate (R01214, EC 2.6.1.42). Catalysed by branched-chain amino acid aminotransferase: ilvE (trd_1610), ilvE (trd_1627).
6) New starting compound: 2-Oxobutanoate <=> (S)-2-Aceto-2-hydroxybutanoate. Pyruvate + 2-Oxobutanoate <=> (S)-2-Aceto-2-hydroxybutanoate + CO2 (R08648, EC 2.2.1.6). Catalysed by acetolactate synthase I/II/III large subunit: trd_0559, ilvB, trd_0821, trd_A0158, trd_A0328, trd_A0806; acetolactate synthase I/III small subunit: ilvN.
7) (S)-2-Aceto-2-hydroxybutanoate <=> (R)-3-Hydroxy-3-methyl-2-oxopentanoate (R05069, EC 1.1.1.86). Catalysed by ketol-acid reductoisomerase: ilvC.
8) (R)-3-Hydroxy-3-methyl-2-oxopentanoate <=> (R)-2,3-Dihydroxy-3-methylpentanoate. (R)-2,3-Dihydroxy-3-methylpentanoate + NADP+ <=> (R)-3-Hydroxy-3-methyl-2-oxopentanoate + NADPH + H+ (R05068, EC 1.1.1.86). Catalysed by ketol-acid reductoisomerase: ilvC.
9) (R)-2,3-Dihydroxy-3-methylpentanoate <=> (S)-3-Methyl-2-oxopentanoic acid. (R)-2,3-Dihydroxy-3-methylpentanoate <=> (S)-3-Methyl-2-oxopentanoic acid + H2O (R05070, EC 4.2.1.9). Catalysed by dihydroxy-acid dehydratase: ilvD.
10) (S)-3-Methyl-2-oxopentanoic acid <=> L-Isoleucine. L-Isoleucine + 2-Oxoglutarate <=> (S)-3-Methyl-2-oxopentanoic acid + L-Glutamate (R02199, EC 2.6.1.42). Catalysed by branched-chain amino acid aminotransferase: ilvE.

## Histidine biosynthesis, PRPP => histidine (module M00026, complete in this genome)
1) 5-Phospho-alpha-D-ribose 1-diphosphate <=> 1-(5-Phospho-D-ribosyl)-ATP. 1-(5-Phospho-D-ribosyl)-ATP + Diphosphate <=> ATP + 5-Phospho-alpha-D-ribose 1-diphosphate (R01071, EC 2.4.2.17). Catalysed by ATP phosphoribosyltransferase: hisG (trd_0638).
2) 1-(5-Phospho-D-ribosyl)-ATP <=> Phosphoribosyl-AMP. 1-(5-Phospho-D-ribosyl)-ATP + H2O <=> Phosphoribosyl-AMP + Diphosphate (R04035, EC 3.6.1.31). Catalysed by phosphoribosyl-AMP cyclohydrolase / phosphoribosyl-ATP pyrophosphohydrolase: trd_0112.
3) Phosphoribosyl-AMP <=> 5-(5-Phospho-D-ribosylaminoformimino)-1-(5-phosphoribosyl)-imidazole-4-carboxamide. Phosphoribosyl-AMP + H2O <=> 5-(5-Phospho-D-ribosylaminoformimino)-1-(5-phosphoribosyl)-imidazole-4-carboxamide (R04037, EC 3.5.4.19). Catalysed by phosphoribosyl-AMP cyclohydrolase / phosphoribosyl-ATP pyrophosphohydrolase: trd_0112.
4) 5-(5-Phospho-D-ribosylaminoformimino)-1-(5-phosphoribosyl)-imidazole-4-carboxamide <=> N-(5'-Phospho-D-1'-ribulosylformimino)-5-amino-1-(5''-phospho-D-ribosyl)-4-imidazolecarboxamide (R04640, EC 5.3.1.16). Catalysed by phosphoribosylformimino-5-aminoimidazole carboxamide ribotide isomerase: hisA (trd_0181).
5) N-(5'-Phospho-D-1'-ribulosylformimino)-5-amino-1-(5''-phospho-D-ribosyl)-4-imidazolecarboxamide <=> D-erythro-1-(Imidazol-4-yl)glycerol 3-phosphate. N-(5'-Phospho-D-1'-ribulosylformimino)-5-amino-1-(5''-phospho-D-ribosyl)-4-imidazolecarboxamide + L-Glutamine <=> D-erythro-1-(Imidazol-4-yl)glycerol 3-phosphate + 1-(5'-Phosphoribosyl)-5-amino-4-imidazolecarboxamide + L-Glutamate (R04558, EC 4.3.2.10). Catalysed by imidazole glycerol-phosphate synthase subunit HisF: hisF (trd_0183); imidazole glycerol-phosphate synthase subunit HisH: hisH (trd_0180).
6) D-erythro-1-(Imidazol-4-yl)glycerol 3-phosphate <=> 3-(Imidazol-4-yl)-2-oxopropyl phosphate. D-erythro-1-(Imidazol-4-yl)glycerol 3-phosphate <=> 3-(Imidazol-4-yl)-2-oxopropyl phosphate + H2O (R03457, EC 4.2.1.19). Catalysed by imidazoleglycerol-phosphate dehydratase: hisB (trd_0434).
7) 3-(Imidazol-4-yl)-2-oxopropyl phosphate <=> L-Histidinol phosphate. L-Histidinol phosphate + 2-Oxoglutarate <=> 3-(Imidazol-4-yl)-2-oxopropyl phosphate + L-Glutamate (R03243, EC 2.6.1.9). Catalysed by histidinol-phosphate aminotransferase: hisC (trd_0435).
8) L-Histidinol phosphate <=> L-Histidinol. L-Histidinol phosphate + H2O <=> L-Histidinol + Orthophosphate (R03013, EC 3.1.3.15). Catalysed by histidinol-phosphatase (PHP family): trd_A0397.
9) L-Histidinol <=> L-Histidinal. L-Histidinol + NAD+ <=> L-Histidinal + NADH + H+ (R03012, EC 1.1.1.23). Catalysed by histidinol dehydrogenase: hisD (trd_0637).
10) L-Histidinal <=> L-Histidine. L-Histidinal + H2O + NAD+ <=> L-Histidine + NADH + H+ (R01163, EC 1.1.1.23). Catalysed by histidinol dehydrogenase: hisD.

## Riboflavin biosynthesis, plants and bacteria, GTP => riboflavin/FMN/FAD (module M00125, complete in this genome)
1) GTP <=> 2,5-Diamino-6-(5-phospho-D-ribosylamino)pyrimidin-4(3H)-one. GTP + 4 H2O <=> Formate + 2,5-Diamino-6-(5-phospho-D-ribosylamino)pyrimidin-4(3H)-one + 2 Orthophosphate (R00425, EC 3.5.4.25). Catalysed by 3,4-dihydroxy 2-butanone 4-phosphate synthase / GTP cyclohydrolase II: trd_0504.
2) 2,5-Diamino-6-(5-phospho-D-ribosylamino)pyrimidin-4(3H)-one <=> 5-Amino-6-(5'-phosphoribosylamino)uracil. 2,5-Diamino-6-(5-phospho-D-ribosylamino)pyrimidin-4(3H)-one + H2O <=> 5-Amino-6-(5'-phosphoribosylamino)uracil + Ammonia (R03459, EC 3.5.4.26). Catalysed by diaminohydroxyphosphoribosylaminopyrimidine deaminase / 5-amino-6-(5-phosphoribosylamino)uracil reductase: ribD (trd_0502).
3) 5-Amino-6-(5'-phosphoribosylamino)uracil <=> 5-Amino-6-(5'-phospho-D-ribitylamino)uracil. 5-Amino-6-(5'-phospho-D-ribitylamino)uracil + NADP+ <=> 5-Amino-6-(5'-phosphoribosylamino)uracil + NADPH + H+ (R03458, EC 1.1.1.193). Catalysed by diaminohydroxyphosphoribosylaminopyrimidine deaminase / 5-amino-6-(5-phosphoribosylamino)uracil reductase: ribD.
4) 5-Amino-6-(5'-phospho-D-ribitylamino)uracil <=> 5-Amino-6-(1-D-ribitylamino)uracil. 5-Amino-6-(5'-phospho-D-ribitylamino)uracil + H2O <=> 5-Amino-6-(1-D-ribitylamino)uracil + Orthophosphate (R07280, EC 3.1.3.104). Catalysed by FMN hydrolase / 5-amino-6-(5-phospho-D-ribitylamino)uracil phosphatase: trd_1663.
5) New starting compound: D-Ribulose 5-phosphate <=> L-3,4-Dihydroxybutan-2-one 4-phosphate. D-Ribulose 5-phosphate <=> L-3,4-Dihydroxybutan-2-one 4-phosphate + Formate (R07281, EC 4.1.99.12). Catalysed by 3,4-dihydroxy 2-butanone 4-phosphate synthase / GTP cyclohydrolase II: trd_0504.
6) 5-Amino-6-(1-D-ribitylamino)uracil + L-3,4-Dihydroxybutan-2-one 4-phosphate <=> 6,7-Dimethyl-8-(D-ribityl)lumazine. 5-Amino-6-(1-D-ribitylamino)uracil + L-3,4-Dihydroxybutan-2-one 4-phosphate <=> 6,7-Dimethyl-8-(D-ribityl)lumazine + 2 H2O + Orthophosphate (R04457, EC 2.5.1.78). Catalysed by 6,7-dimethyl-8-ribityllumazine synthase: ribH (trd_0505).
7) 6,7-Dimethyl-8-(D-ribityl)lumazine <=> Riboflavin. 2 6,7-Dimethyl-8-(D-ribityl)lumazine <=> Riboflavin + 5-Amino-6-(1-D-ribitylamino)uracil (R00066, EC 2.5.1.9). Catalysed by riboflavin synthase: ribE (trd_0503).
8) Riboflavin <=> FMN. ATP + Riboflavin <=> ADP + FMN (R00549, EC 2.7.1.26). Catalysed by riboflavin kinase / FMN adenylyltransferase: ribF (trd_0769).
9) FMN <=> FAD. ATP + FMN <=> Diphosphate + FAD (R00161, EC 2.7.7.2). Catalysed by riboflavin kinase / FMN adenylyltransferase: ribF.

## Tryptophan biosynthesis, chorismate => tryptophan (module M00023, complete in this genome)
1) Chorismate <=> Anthranilate. Chorismate + Ammonia <=> Anthranilate + Pyruvate + H2O (R00985, EC 4.1.3.27). Catalysed by anthranilate synthase component I: trpE (trd_0102); anthranilate synthase component II: trd_0103. Alternatively: Chorismate + L-Glutamine <=> Anthranilate + Pyruvate + L-Glutamate (R00986, EC 4.1.3.27). Catalysed by anthranilate synthase component I: trpE; anthranilate synthase component II: trd_0103.
2) Anthranilate <=> N-(5-Phospho-D-ribosyl)anthranilate. N-(5-Phospho-D-ribosyl)anthranilate + Diphosphate <=> Anthranilate + 5-Phospho-alpha-D-ribose 1-diphosphate (R01073, EC 2.4.2.18). Catalysed by anthranilate phosphoribosyltransferase: trpD (trd_0104).
3) N-(5-Phospho-D-ribosyl)anthranilate <=> 1-(2-Carboxyphenylamino)-1-deoxy-D-ribulose 5-phosphate (R03509, EC 5.3.1.24). Catalysed by phosphoribosylanthranilate isomerase: trpF (trd_0106).
4) 1-(2-Carboxyphenylamino)-1-deoxy-D-ribulose 5-phosphate <=> Indoleglycerol phosphate. 1-(2-Carboxyphenylamino)-1-deoxy-D-ribulose 5-phosphate <=> Indoleglycerol phosphate + CO2 + H2O (R03508, EC 4.1.1.48). Catalysed by indole-3-glycerol phosphate synthase: trpC (trd_0105).
5) Indoleglycerol phosphate <=> L-Tryptophan. L-Serine + Indoleglycerol phosphate <=> L-Tryptophan + D-Glyceraldehyde 3-phosphate + H2O (R02722, EC 4.2.1.20). Catalysed by tryptophan synthase alpha chain: trpA (trd_0108); tryptophan synthase beta chain: trpB (trd_0107); tryptophan synthase beta chain: trd_A0200.

## Glyoxylate cycle (module M00012, complete in this genome)
1) Acetyl-CoA + Oxaloacetate <=> Citrate. Citrate + CoA <=> Acetyl-CoA + H2O + Oxaloacetate (R00351, EC 2.3.3.1). Catalysed by citrate synthase: citZ (trd_A0503).
2) Citrate <=> cis-Aconitate. Citrate <=> cis-Aconitate + H2O (R01325, EC 4.2.1.3). Catalysed by aconitate hydratase A / 2-methylisocitrate dehydratase: acnA (trd_A0562).
3) cis-Aconitate <=> Isocitrate. Isocitrate <=> cis-Aconitate + H2O (R01900, EC 4.2.1.3). Catalysed by aconitate hydratase A / 2-methylisocitrate dehydratase: acnA.
4) Isocitrate <=> Glyoxylate. Isocitrate <=> Succinate + Glyoxylate (R00479, EC 4.1.3.1). Catalysed by isocitrate/methylisocitrate lyase: trd_0496.
5) Acetyl-CoA + Glyoxylate <=> (S)-Malate. (S)-Malate + CoA <=> Acetyl-CoA + H2O + Glyoxylate (R00472, EC 2.3.3.9). Catalysed by malate synthase: aceB (trd_0495).
6) (S)-Malate <=> Oxaloacetate. (S)-Malate + NAD+ <=> Oxaloacetate + NADH + H+ (R00342, EC 1.1.1.37). Catalysed by malate dehydrogenase: mdh (trd_0921).

## Threonine biosynthesis, aspartate => homoserine => threonine (module M00018, complete in this genome)
1) L-Aspartate <=> 4-Phospho-L-aspartate. ATP + L-Aspartate <=> ADP + 4-Phospho-L-aspartate (R00480, EC 2.7.2.4). Catalysed by aspartate kinase: trd_A0414.
2) 4-Phospho-L-aspartate <=> L-Aspartate 4-semialdehyde. L-Aspartate 4-semialdehyde + Orthophosphate + NADP+ <=> 4-Phospho-L-aspartate + NADPH + H+ (R02291, EC 1.2.1.11). Catalysed by aspartate-semialdehyde dehydrogenase: asd (trd_0366).
3) L-Aspartate 4-semialdehyde <=> L-Homoserine. L-Homoserine + NAD+ <=> L-Aspartate 4-semialdehyde + NADH + H+ (R01773, EC 1.1.1.3). Catalysed by homoserine dehydrogenase: trd_0367. Alternatively: L-Homoserine + NADP+ <=> L-Aspartate 4-semialdehyde + NADPH + H+ (R01775, EC 1.1.1.3). Catalysed by homoserine dehydrogenase: trd_0367.
4) L-Homoserine <=> O-Phospho-L-homoserine. ATP + L-Homoserine <=> ADP + O-Phospho-L-homoserine (R01771, EC 2.7.1.39). Catalysed by homoserine kinase: thrB (trd_1251).
5) O-Phospho-L-homoserine <=> L-Threonine. O-Phospho-L-homoserine + H2O <=> L-Threonine + Orthophosphate (R01466, EC 4.2.3.1). Catalysed by threonine synthase: thrC (trd_1252), trd_1339, thrC (trd_1894).

## Lycopene biosynthesis, geranylgeranyl-PP => lycopene (module M00097, complete in this genome)
1) Geranylgeranyl diphosphate <=> Prephytoene diphosphate. 2 Geranylgeranyl diphosphate <=> Diphosphate + Prephytoene diphosphate (R02065, EC 2.5.1.32). Catalysed by 15-cis-phytoene synthase: trd_1159.
2) Prephytoene diphosphate <=> 15-cis-Phytoene. Prephytoene diphosphate <=> Diphosphate + 15-cis-Phytoene (R04218, EC 2.5.1.32). Catalysed by 15-cis-phytoene synthase: trd_1159.
3) 15-cis-Phytoene <=> 15,9'-dicis-Phytofluene. Reaction R09653.
4) 15,9'-dicis-Phytofluene <=> 9,15,9'-tricis-zeta-Carotene. Reaction R09654.
5) 9,15,9'-tricis-zeta-Carotene <=> 9,9'-dicis-zeta-Carotene. Reaction R09655.
6) 9,9'-dicis-zeta-Carotene <=> 7,9,9'-tricis-Neurosporene. Reaction R09656.
7) 7,9,9'-tricis-Neurosporene <=> 7,9,7',9'-tetracis-Lycopene. Reaction R09658.
8) 7,9,7',9'-tetracis-Lycopene <=> Lycopene. Reaction R07512.
9) From the product of step 2: 15-cis-Phytoene <=> all-trans-Phytofluene. 15-cis-Phytoene + Acceptor <=> all-trans-Phytofluene + Reduced acceptor (R09692, EC 1.3.99.28, 1.3.99.29, 1.3.99.31). Catalysed by phytoene desaturase: trd_1163.
10) all-trans-Phytofluene <=> all-trans-zeta-Carotene. all-trans-Phytofluene + Acceptor <=> all-trans-zeta-Carotene + Reduced acceptor (R04787, EC 1.3.99.28, 1.3.99.29, 1.3.99.31). Catalysed by phytoene desaturase: trd_1163.
11) all-trans-zeta-Carotene <=> all-trans-Neurosporene. all-trans-zeta-Carotene + Reduced acceptor + Oxygen <=> all-trans-Neurosporene + 2 H2O + Acceptor (R04798, EC 1.3.99.26, 1.3.99.28, 1.3.99.31). Catalysed by phytoene desaturase: trd_1163.
12) all-trans-Neurosporene <=> Lycopene. all-trans-Neurosporene + Reduced acceptor + Oxygen <=> Lycopene + Acceptor + 2 H2O (R04800, EC 1.3.99.26, 1.3.99.31). Catalysed by phytoene desaturase: trd_1163.

## Leucine biosynthesis, 2-oxoisovalerate => 2-oxoisocaproate (module M00432, complete in this genome)
1) 3-Methyl-2-oxobutanoic acid + Acetyl-CoA <=> alpha-Isopropylmalate. alpha-Isopropylmalate + CoA <=> Acetyl-CoA + 3-Methyl-2-oxobutanoic acid + H2O (R01213, EC 2.3.3.13). Catalysed by 2-isopropylmalate synthase: trd_0365, leuA (trd_1690).
2) alpha-Isopropylmalate <=> (2R,3S)-3-Isopropylmalate. alpha-Isopropylmalate <=> 2-Isopropylmaleate + H2O (R03968, EC 4.2.1.33). Catalysed by 3-isopropylmalate/(R)-2-methylmalate dehydratase large subunit: leuC (trd_1691); 3-isopropylmalate/(R)-2-methylmalate dehydratase small subunit: leuD (trd_1692). Then: (2R,3S)-3-Isopropylmalate <=> 2-Isopropylmaleate + H2O (R04001, EC 4.2.1.33). Catalysed by 3-isopropylmalate/(R)-2-methylmalate dehydratase large subunit: leuC; 3-isopropylmalate/(R)-2-methylmalate dehydratase small subunit: leuD.
3) (2R,3S)-3-Isopropylmalate => 4-Methyl-2-oxopentanoate. (2R,3S)-3-Isopropylmalate + NAD+ <=> (2S)-2-Isopropyl-3-oxosuccinate + NADH + H+ (R04426, EC 1.1.1.85). Catalysed by 3-isopropylmalate dehydrogenase: leuB (trd_1693). Then: 4-Methyl-2-oxopentanoate + CO2 <=> (2S)-2-Isopropyl-3-oxosuccinate (R01652). Non-enzymatic.

## dTDP-L-Rha biosynthesis, Glc-1P => dTDP-L-Rha (module M00793, complete in this genome)
1) D-Glucose 1-phosphate <=> dTDP-glucose. dTTP + D-Glucose 1-phosphate <=> Diphosphate + dTDP-glucose (R02328, EC 2.7.7.24). Catalysed by glucose-1-phosphate thymidylyltransferase: trd_0344, trd_0542.
2) dTDP-glucose <=> dTDP-4-oxo-6-deoxy-D-glucose. dTDP-glucose <=> dTDP-4-oxo-6-deoxy-D-glucose + H2O (R06513, EC 4.2.1.46). Catalysed by dTDP-glucose 4,6-dehydratase: rfbB (trd_0229).
3) dTDP-4-oxo-6-deoxy-D-glucose <=> dTDP-4-dehydro-beta-L-rhamnose (R06514, EC 5.1.3.13). Catalysed by dTDP-4-dehydrorhamnose 3,5-epimerase: trd_0236.
4) dTDP-4-dehydro-beta-L-rhamnose <=> dTDP-L-rhamnose. dTDP-L-rhamnose + NADP+ <=> dTDP-4-dehydro-beta-L-rhamnose + NADPH + H+ (R02777, EC 1.1.1.133). Catalysed by dTDP-4-dehydrorhamnose reductase: rfbD (trd_1664).

## Menaquinone biosynthesis, chorismate (+ polyprenyl-PP) => menaquinol (module M00116, partly present)
1) Chorismate <=> Isochorismate (R01717, EC 5.4.4.2). Catalysed by menaquinone-specific isochorismate synthase: trd_A0262.
2) Isochorismate <=> 2-Succinyl-5-enolpyruvyl-6-hydroxy-3-cyclohexene-1-carboxylate. Isochorismate + 2-Oxoglutarate <=> 2-Succinyl-5-enolpyruvyl-6-hydroxy-3-cyclohexene-1-carboxylate + CO2 (R08165, EC 2.2.1.9). Catalysed by 2-succinyl-5-enolpyruvyl-6-hydroxy-3-cyclohexene-1-carboxylate synthase: menD (trd_A0261).
3) 2-Succinyl-5-enolpyruvyl-6-hydroxy-3-cyclohexene-1-carboxylate <=> (1R,6R)-6-Hydroxy-2-succinylcyclohexa-2,4-diene-1-carboxylate. 2-Succinyl-5-enolpyruvyl-6-hydroxy-3-cyclohexene-1-carboxylate <=> (1R,6R)-6-Hydroxy-2-succinylcyclohexa-2,4-diene-1-carboxylate + Pyruvate (R08166, EC 4.2.99.20). Catalysed by 2-succinyl-6-hydroxy-2,4-cyclohexadiene-1-carboxylate synthase: trd_A0259.
4) (1R,6R)-6-Hydroxy-2-succinylcyclohexa-2,4-diene-1-carboxylate <=> 2-Succinylbenzoate. 2-Succinylbenzoate + H2O <=> (1R,6R)-6-Hydroxy-2-succinylcyclohexa-2,4-diene-1-carboxylate (R04031, EC 4.2.1.113). Catalysed by o-succinylbenzoate synthase: menC (trd_A0306).
5) 2-Succinylbenzoate <=> 2-Succinylbenzoyl-CoA. ATP + 2-Succinylbenzoate + CoA <=> AMP + Diphosphate + 2-Succinylbenzoyl-CoA (R04030, EC 6.2.1.26). Catalysed by o-succinylbenzoate---CoA ligase: menE (trd_A0308).
6) 2-Succinylbenzoyl-CoA <=> 1,4-Dihydroxy-2-naphthoyl-CoA. 2-Succinylbenzoyl-CoA <=> 1,4-Dihydroxy-2-naphthoyl-CoA + H2O (R07263, EC 4.1.3.36). Catalysed by naphthoate synthase: menB (trd_A0304).
7) 1,4-Dihydroxy-2-naphthoyl-CoA <=> 1,4-Dihydroxy-2-naphthoate. Reaction R07262.
8) 1,4-Dihydroxy-2-naphthoate + all-trans-Polyprenyl diphosphate <=> Demethylmenaquinol. all-trans-Polyprenyl diphosphate + 1,4-Dihydroxy-2-naphthoate <=> Demethylmenaquinol + Diphosphate + CO2 (R10757, EC 2.5.1.74). Catalysed by 1,4-dihydroxy-2-naphthoate polyprenyltransferase: menA (trd_A0305).
9) Demethylmenaquinol <=> Menaquinol. Demethylmenaquinol + S-Adenosyl-L-methionine <=> Menaquinol + S-Adenosyl-L-homocysteine (R09736, EC 2.1.1.163). Catalysed by demethylmenaquinone methyltransferase / 2-methoxy-6-polyprenyl-1,4-benzoquinol methylase: trd_A0909.

## Heme biosynthesis, plants and bacteria, glutamate => heme (module M00121, partly present)
1) L-Glutamate <=> L-Glutamyl-tRNA(Glu). tRNA(Glu) + L-Glutamate + ATP <=> L-Glutamyl-tRNA(Glu) + Diphosphate + AMP (R05578, EC 6.1.1.17). Catalysed by glutamyl-tRNA synthetase: gltX (trd_1890).
2) L-Glutamyl-tRNA(Glu) <=> (S)-4-Amino-5-oxopentanoate. L-Glutamyl-tRNA(Glu) + NADPH + H+ <=> (S)-4-Amino-5-oxopentanoate + tRNA(Glu) + NADP+ (R04109, EC 1.2.1.70). Catalysed by glutamyl-tRNA reductase: hemA (trd_1122).
3) (S)-4-Amino-5-oxopentanoate <=> 5-Aminolevulinate. 5-Aminolevulinate <=> (S)-4-Amino-5-oxopentanoate (R02272, EC 5.4.3.8). Catalysed by glutamate-1-semialdehyde 2,1-aminomutase: hemL (trd_1123), trd_1421, trd_1611, trd_A0752.
4) 5-Aminolevulinate <=> Porphobilinogen. 2 5-Aminolevulinate <=> Porphobilinogen + 2 H2O (R00036, EC 4.2.1.24). Catalysed by porphobilinogen synthase: hemB (trd_1124).
5) Porphobilinogen <=> Hydroxymethylbilane. 4 Porphobilinogen + H2O <=> Hydroxymethylbilane + 4 Ammonia (R00084, EC 2.5.1.61). Catalysed by hydroxymethylbilane synthase: hemD (trd_1125).
6) Hydroxymethylbilane <=> Uroporphyrinogen III. Reaction R03165.
7) Uroporphyrinogen III <=> Coproporphyrinogen III. Uroporphyrinogen III <=> Coproporphyrinogen III + 4 CO2 (R03197, EC 4.1.1.37). Catalysed by uroporphyrinogen decarboxylase: hemE (trd_1384), trd_1579.
8) Coproporphyrinogen III <=> Protoporphyrinogen IX. Reaction R03220 or R06895.
9) Protoporphyrinogen IX <=> Protoporphyrin. Protoporphyrinogen IX + 3 Oxygen <=> Protoporphyrin + 3 Hydrogen peroxide (R03222, EC 1.3.3.4). Catalysed by protoporphyrinogen/coproporphyrinogen III oxidase: hemG (trd_1381).
10) Protoporphyrin <=> Heme. Protoporphyrin + Fe2+ <=> Heme + 2 H+ (R00310, EC 4.98.1.1). Catalysed by protoporphyrin/coproporphyrin ferrochelatase: hemH (trd_1383).

## C5 isoprenoid biosynthesis, non-mevalonate pathway (module M00096, partly present)
1) D-Glyceraldehyde 3-phosphate + Pyruvate <=> 1-Deoxy-D-xylulose 5-phosphate. Pyruvate + D-Glyceraldehyde 3-phosphate <=> 1-Deoxy-D-xylulose 5-phosphate + CO2 (R05636, EC 2.2.1.7). Catalysed by 1-deoxy-D-xylulose-5-phosphate synthase: dxs (trd_1276).
2) 1-Deoxy-D-xylulose 5-phosphate <=> 2-C-Methyl-D-erythritol 4-phosphate. 2-C-Methyl-D-erythritol 4-phosphate + NADP+ <=> 1-Deoxy-D-xylulose 5-phosphate + NADPH + H+ (R05688, EC 1.1.1.267). Catalysed by 1-deoxy-D-xylulose-5-phosphate reductoisomerase: dxr (trd_1005).
3) 2-C-Methyl-D-erythritol 4-phosphate <=> 4-(Cytidine 5'-diphospho)-2-C-methyl-D-erythritol. 2-C-Methyl-D-erythritol 4-phosphate + CTP <=> 4-(Cytidine 5'-diphospho)-2-C-methyl-D-erythritol + Diphosphate (R05633, EC 2.7.7.60). Catalysed by 2-C-methyl-D-erythritol 4-phosphate cytidylyltransferase: ispD (trd_1724).
4) 4-(Cytidine 5'-diphospho)-2-C-methyl-D-erythritol <=> 2-Phospho-4-(cytidine 5'-diphospho)-2-C-methyl-D-erythritol. 4-(Cytidine 5'-diphospho)-2-C-methyl-D-erythritol + ATP <=> 2-Phospho-4-(cytidine 5'-diphospho)-2-C-methyl-D-erythritol + ADP (R05634, EC 2.7.1.148). Catalysed by 4-diphosphocytidyl-2-C-methyl-D-erythritol kinase: ispE (trd_1307).
5) 2-Phospho-4-(cytidine 5'-diphospho)-2-C-methyl-D-erythritol <=> 2-C-Methyl-D-erythritol 2,4-cyclodiphosphate. 2-Phospho-4-(cytidine 5'-diphospho)-2-C-methyl-D-erythritol <=> 2-C-Methyl-D-erythritol 2,4-cyclodiphosphate + CMP (R05637, EC 4.6.1.12). Catalysed by 2-C-methyl-D-erythritol 2,4-cyclodiphosphate synthase: ispF (trd_1723).
6) 2-C-Methyl-D-erythritol 2,4-cyclodiphosphate <=> 1-Hydroxy-2-methyl-2-butenyl 4-diphosphate. 2-C-Methyl-D-erythritol 2,4-cyclodiphosphate + 2 Reduced ferredoxin <=> 1-Hydroxy-2-methyl-2-butenyl 4-diphosphate + H2O + 2 Oxidized ferredoxin (R08689, EC 1.17.7.1). Catalysed by (E)-4-hydroxy-3-methylbut-2-enyl-diphosphate synthase: ispG (trd_1058). Alternatively: 1-Hydroxy-2-methyl-2-butenyl 4-diphosphate + H2O + Oxidized flavodoxin <=> 2-C-Methyl-D-erythritol 2,4-cyclodiphosphate + Reduced flavodoxin (R10859, EC 1.17.7.3). Catalysed by (E)-4-hydroxy-3-methylbut-2-enyl-diphosphate synthase: ispG.
7) 1-Hydroxy-2-methyl-2-butenyl 4-diphosphate <=> Isopentenyl diphosphate. 1-Hydroxy-2-methyl-2-butenyl 4-diphosphate + 2 Reduced ferredoxin + 2 H+ <=> Isopentenyl diphosphate + 2 Oxidized ferredoxin + H2O (R05884, EC 1.17.7.4). Catalysed by 4-hydroxy-3-methylbut-2-en-1-yl diphosphate reductase: ispH (trd_1164), ispH (trd_1662).
8) Isopentenyl diphosphate <=> Dimethylallyl diphosphate. Reaction R01123.

## Lysine biosynthesis, DAP aminotransferase pathway, aspartate => lysine (module M00527, partly present)
1) L-Aspartate <=> 4-Phospho-L-aspartate. Reaction R00480 (trd_A0414), as in step 1 of module M00018.
2) 4-Phospho-L-aspartate <=> L-Aspartate 4-semialdehyde. Reaction R02291 (asd), as in step 2 of module M00018.
3) L-Aspartate 4-semialdehyde <=> (2S,4S)-4-Hydroxy-2,3,4,5-tetrahydrodipicolinate. L-Aspartate 4-semialdehyde + Pyruvate <=> (2S,4S)-4-Hydroxy-2,3,4,5-tetrahydrodipicolinate + H2O (R10147, EC 4.3.3.7). Catalysed by 4-hydroxy-tetrahydrodipicolinate synthase: dapA (trd_0414).
4) (2S,4S)-4-Hydroxy-2,3,4,5-tetrahydrodipicolinate <=> 2,3,4,5-Tetrahydrodipicolinate. 2,3,4,5-Tetrahydrodipicolinate + NAD+ + H2O <=> (2S,4S)-4-Hydroxy-2,3,4,5-tetrahydrodipicolinate + NADH + H+ (R04198, EC 1.17.1.8). Catalysed by 4-hydroxy-tetrahydrodipicolinate reductase: dapB (trd_0413). Alternatively: 2,3,4,5-Tetrahydrodipicolinate + NADP+ + H2O <=> (2S,4S)-4-Hydroxy-2,3,4,5-tetrahydrodipicolinate + NADPH + H+ (R04199, EC 1.17.1.8). Catalysed by 4-hydroxy-tetrahydrodipicolinate reductase: dapB.
5) 2,3,4,5-Tetrahydrodipicolinate <=> LL-2,6-Diaminoheptanedioate. Reaction R07613.
6) LL-2,6-Diaminoheptanedioate <=> meso-2,6-Diaminoheptanedioate. Reaction R02735.
7) meso-2,6-Diaminoheptanedioate <=> L-Lysine. meso-2,6-Diaminoheptanedioate <=> L-Lysine + CO2 (R00451, EC 4.1.1.20). Catalysed by diaminopimelate decarboxylase: lysA (trd_1714).

## Shikimate pathway, phosphoenolpyruvate + erythrose-4P => chorismate (module M00022, partly present)
1) Phosphoenolpyruvate + D-Erythrose 4-phosphate <=> 2-Dehydro-3-deoxy-D-arabino-heptonate 7-phosphate. Phosphoenolpyruvate + D-Erythrose 4-phosphate + H2O <=> 2-Dehydro-3-deoxy-D-arabino-heptonate 7-phosphate + Orthophosphate (R01826, EC 2.5.1.54). Catalysed by 3-deoxy-7-phosphoheptulonate synthase: aroF (trd_0110), aroF (trd_0449).
2) 2-Dehydro-3-deoxy-D-arabino-heptonate 7-phosphate <=> 3-Dehydroquinate. 2-Dehydro-3-deoxy-D-arabino-heptonate 7-phosphate <=> 3-Dehydroquinate + Orthophosphate (R03083, EC 4.2.3.4). Catalysed by shikimate kinase / 3-dehydroquinate synthase: trd_0920.
3) 3-Dehydroquinate <=> 3-Dehydroshikimate. 3-Dehydroquinate <=> 3-Dehydroshikimate + H2O (R03084, EC 4.2.1.10). Catalysed by 3-dehydroquinate dehydratase II: aroQ (trd_1696).
4) 3-Dehydroshikimate <=> Shikimate. Reaction R02413.
5) Shikimate <=> Shikimate 3-phosphate. ATP + Shikimate <=> ADP + Shikimate 3-phosphate (R02412, EC 2.7.1.71). Catalysed by shikimate kinase / 3-dehydroquinate synthase: trd_0920.
6) Shikimate 3-phosphate <=> 5-O-(1-Carboxyvinyl)-3-phosphoshikimate. Phosphoenolpyruvate + Shikimate 3-phosphate <=> Orthophosphate + 5-O-(1-Carboxyvinyl)-3-phosphoshikimate (R03460, EC 2.5.1.19). Catalysed by 3-phosphoshikimate 1-carboxyvinyltransferase: aroA (trd_0235).
7) 5-O-(1-Carboxyvinyl)-3-phosphoshikimate <=> Chorismate. 5-O-(1-Carboxyvinyl)-3-phosphoshikimate <=> Chorismate + Orthophosphate (R01714, EC 4.2.3.5). Catalysed by chorismate synthase: aroC (trd_0234).

## Ornithine-ammonia cycle (module M00978, partly present)
1) Ammonia <=> L-Glutamine. ATP + L-Glutamate + Ammonia <=> ADP + Orthophosphate + L-Glutamine (R00253, EC 6.3.1.2). Catalysed by glutamine synthetase: glnA (trd_1557), glnA (trd_1558), trd_A0430, trd_A0665.
2) L-Glutamine <=> Carbamoyl phosphate. 2 ATP + L-Glutamine + HCO3- + H2O <=> 2 ADP + Orthophosphate + L-Glutamate + Carbamoyl phosphate (R00575, EC 6.3.5.5). Catalysed by carbamoyl-phosphate synthase large subunit: carB (trd_0212); carbamoyl-phosphate synthase small subunit: carA (trd_0213).
3) Carbamoyl phosphate <=> L-Citrulline. Carbamoyl phosphate + L-Ornithine <=> Orthophosphate + L-Citrulline (R01398, EC 2.1.3.3). Catalysed by ornithine carbamoyltransferase: argF (trd_1429).
4) L-Citrulline <=> N-(L-Arginino)succinate. ATP + L-Citrulline + L-Aspartate <=> AMP + Diphosphate + N-(L-Arginino)succinate (R01954, EC 6.3.4.5). Catalysed by argininosuccinate synthase: argG (trd_A0866).
5) N-(L-Arginino)succinate <=> L-Arginine. N-(L-Arginino)succinate <=> Fumarate + L-Arginine (R01086, EC 4.3.2.1). Catalysed by argininosuccinate lyase: argH (trd_0166).
6) L-Arginine <=> CO2 + Ammonia. Reaction R13308.

## Phenylalanine biosynthesis, chorismate => phenylpyruvate => phenylalanine (module M00024, partly present)
1) Chorismate <=> Prephenate (R01715, EC 5.4.99.5). Catalysed by chorismate mutase: aroH (trd_0109).
2) Prephenate <=> Phenylpyruvate. Prephenate <=> Phenylpyruvate + H2O + CO2 (R01373, EC 4.2.1.51). Catalysed by prephenate dehydratase: trd_0095.
3) Phenylpyruvate <=> L-Phenylalanine. L-Phenylalanine + 2-Oxoglutarate <=> Phenylpyruvate + L-Glutamate (R00694, EC 2.6.1.1, 2.6.1.9). Catalysed by aspartate aminotransferase: trd_1303, trd_A0812; histidinol-phosphate aminotransferase: hisC.

## C10-C20 isoprenoid biosynthesis, bacteria (module M00364, partly present)
1) Dimethylallyl diphosphate + Isopentenyl diphosphate <=> Geranyl diphosphate. Dimethylallyl diphosphate + Isopentenyl diphosphate <=> Diphosphate + Geranyl diphosphate (R01658, EC 2.5.1.1). Catalysed by geranylgeranyl diphosphate synthase, type I: trd_1197.
2) Geranyl diphosphate + Isopentenyl diphosphate <=> trans,trans-Farnesyl diphosphate. Geranyl diphosphate + Isopentenyl diphosphate <=> Diphosphate + trans,trans-Farnesyl diphosphate (R02003, EC 2.5.1.10). Catalysed by geranylgeranyl diphosphate synthase, type I: trd_1197.
3) trans,trans-Farnesyl diphosphate + Isopentenyl diphosphate <=> Geranylgeranyl diphosphate. trans,trans-Farnesyl diphosphate + Isopentenyl diphosphate <=> Diphosphate + Geranylgeranyl diphosphate (R02061, EC 2.5.1.29). Catalysed by geranylgeranyl diphosphate synthase, type I: trd_1197.

## Pantothenate biosynthesis, valine/L-aspartate => pantothenate (module M00119, partly present)
1) L-Valine <=> 3-Methyl-2-oxobutanoic acid. Reaction R01214 (ilvE), as in step 5 of module M00019.
2) 3-Methyl-2-oxobutanoic acid <=> 2-Dehydropantoate. 5,10-Methylenetetrahydrofolate + 3-Methyl-2-oxobutanoic acid + H2O <=> Tetrahydrofolate + 2-Dehydropantoate (R01226, EC 2.1.2.11). Catalysed by 3-methyl-2-oxobutanoate hydroxymethyltransferase: panB (trd_A0784).
3) 2-Dehydropantoate <=> (R)-Pantoate. Reaction R02472.
4) New starting compound: L-Aspartate <=> beta-Alanine. Reaction R00489.
5) (R)-Pantoate + beta-Alanine <=> Pantothenate. ATP + (R)-Pantoate + beta-Alanine <=> AMP + Diphosphate + Pantothenate (R02473, EC 6.3.2.1). Catalysed by pantoate--beta-alanine ligase: panC (trd_A0785).

## Trehalose biosynthesis, D-glucose-1P => trehalose (module M00565, partly present)
1) D-Glucose 1-phosphate <=> ADP-glucose. ATP + D-Glucose 1-phosphate <=> Diphosphate + ADP-glucose (R00948, EC 2.7.7.27). Catalysed by glucose-1-phosphate adenylyltransferase: glgC (trd_1259).
2) ADP-glucose <=> Amylose. ADP-glucose + Amylose <=> ADP + Amylose (R02421, EC 2.4.1.21). Catalysed by starch synthase: trd_1258.
3) Amylose <=> Starch (R02110, EC 2.4.1.18). Catalysed by 1,4-alpha-glucan branching enzyme: glgB (trd_1933).
4) Starch <=> Maltodextrin. Reaction R11261.
5) Maltodextrin <=> 1-alpha-D-[(1->4)-alpha-D-Glucosyl](n-1)-alpha-D-glucopyranoside. Reaction R01824.
6) 1-alpha-D-[(1->4)-alpha-D-Glucosyl](n-1)-alpha-D-glucopyranoside <=> alpha,alpha-Trehalose. Reaction R11256.

## Further reactions
- Acetyl-CoA <=> Acetoacetyl-CoA. 2 Acetyl-CoA <=> CoA + Acetoacetyl-CoA (R00238, EC 2.3.1.9). Catalysed by acetyl-CoA C-acetyltransferase: trd_0712.
- Glycolate + Oxygen <=> Glyoxylate + Hydrogen peroxide (R00475, EC 1.1.3.15). Catalysed by glycolate dehydrogenase FAD-linked subunit: trd_0260; glycolate dehydrogenase FAD-binding subunit: trd_0261; glycolate dehydrogenase iron-sulfur subunit: trd_0262.
- Glycine <=> L-Serine. 5,10-Methylenetetrahydrofolate + Glycine + H2O <=> Tetrahydrofolate + L-Serine (R00945, EC 2.1.2.1). Catalysed by glycine hydroxymethyltransferase: glyA (trd_0755).
- Hydroxypyruvate <=> D-Glycerate. D-Glycerate + NAD+ <=> Hydroxypyruvate + NADH + H+ (R01388, EC 1.1.1.26). Catalysed by glyoxylate reductase: trd_0796.
